Pathway: Amino sugar and nucleotide sugar metabolism - Halomonas sp. 1513
KEGG pathway halo00520
Organism: Halomonas sp. 1513 (Prokaryotes > Bacteria > other Gammaproteobacteria > Halomonas)
Projected from a reference pathway through KEGG orthologs, so not all of it need apply to this organism.
Class: Metabolism > Glycan biosynthesis and metabolism

UDP-MurNAc biosynthesis, Fru-6P => UDP-MurNAc (module M00995, complete in this genome)
1. D-Fructose 6-phosphate => D-Glucosamine 6-phosphate. L-Glutamine + D-Fructose 6-phosphate <=> L-Glutamate + D-Glucosamine 6-phosphate (R00768, EC 2.6.1.16). Catalysed by glutamine---fructose-6-phosphate transaminase (isomerizing): BWR19_18755.
2. D-Glucosamine 6-phosphate <=> alpha-D-Glucosamine 1-phosphate. alpha-D-Glucosamine 1-phosphate <=> D-Glucosamine 6-phosphate (R02060, EC 5.4.2.10). Catalysed by phosphoglucosamine mutase: BWR19_01210.
3. alpha-D-Glucosamine 1-phosphate => N-Acetyl-alpha-D-glucosamine 1-phosphate. Acetyl-CoA + alpha-D-Glucosamine 1-phosphate <=> CoA + N-Acetyl-alpha-D-glucosamine 1-phosphate (R05332, EC 2.3.1.157). Catalysed by bifunctional UDP-N-acetylglucosamine pyrophosphorylase / glucosamine-1-phosphate N-acetyltransferase: BWR19_18760.
4. N-Acetyl-alpha-D-glucosamine 1-phosphate => UDP-N-acetyl-alpha-D-glucosamine. UTP + N-Acetyl-alpha-D-glucosamine 1-phosphate <=> Diphosphate + UDP-N-acetyl-alpha-D-glucosamine (R00416, EC 2.7.7.23). Catalysed by bifunctional UDP-N-acetylglucosamine pyrophosphorylase / glucosamine-1-phosphate N-acetyltransferase: BWR19_18760.
5. UDP-N-acetyl-alpha-D-glucosamine => UDP-N-acetyl-3-(1-carboxyvinyl)-D-glucosamine. Phosphoenolpyruvate + UDP-N-acetyl-alpha-D-glucosamine <=> UDP-N-acetyl-3-(1-carboxyvinyl)-D-glucosamine + Orthophosphate (R00660, EC 2.5.1.7). Catalysed by UDP-N-acetylglucosamine 1-carboxyvinyltransferase: BWR19_10150, BWR19_12290.
6. UDP-N-acetyl-3-(1-carboxyvinyl)-D-glucosamine => UDP-N-acetylmuramate. UDP-N-acetylmuramate + NAD+ <=> UDP-N-acetyl-3-(1-carboxyvinyl)-D-glucosamine + NADH + H+ (R03191, EC 1.3.1.98). Catalysed by UDP-N-acetylmuramate dehydrogenase: BWR19_10145, BWR19_12025. Alternatively: UDP-N-acetylmuramate + NADP+ <=> UDP-N-acetyl-3-(1-carboxyvinyl)-D-glucosamine + NADPH + H+ (R03192, EC 1.3.1.98). Catalysed by UDP-N-acetylmuramate dehydrogenase: BWR19_10145, BWR19_12025.

UDP-MurNAc biosynthesis, anhMurNAc => UDP-MurNAc (module M00996, complete in this genome)
1. 1,6-Anhydro-N-acetyl-beta-muramate => N-Acetylmuramic acid 6-phosphate. ATP + 1,6-Anhydro-N-acetyl-beta-muramate + H2O <=> ADP + N-Acetylmuramic acid 6-phosphate (R12755, EC 2.7.1.170). Catalysed by anhydro-N-acetylmuramic acid kinase: BWR19_01360.
2. N-Acetylmuramic acid 6-phosphate => N-Acetylmuramate. N-Acetylmuramic acid 6-phosphate + H2O <=> N-Acetylmuramate + Orthophosphate (R11785, EC 3.1.3.105). Catalysed by N-acetyl-D-muramate 6-phosphate phosphatase: BWR19_09210.
3. N-Acetylmuramate => N-Acetylmuramic acid alpha-1-phosphate. N-Acetylmuramate + ATP <=> N-Acetylmuramic acid alpha-1-phosphate + ADP (R11024, EC 2.7.1.221). Catalysed by N-acetylmuramate 1-kinase: BWR19_03755.
4. N-Acetylmuramic acid alpha-1-phosphate => UDP-N-acetylmuramate. N-Acetylmuramic acid alpha-1-phosphate + UTP <=> UDP-N-acetylmuramate + Diphosphate (R11025, EC 2.7.7.99). Catalysed by N-acetyl-alpha-D-muramate 1-phosphate uridylyltransferase: BWR19_03750.

UDP-Glc biosynthesis, Glc => UDP-Glc (module M00549, complete in this genome)
1. alpha-D-Glucose => alpha-D-Glucose 6-phosphate. ATP + alpha-D-Glucose <=> ADP + alpha-D-Glucose 6-phosphate (R01786, EC 2.7.1.2). Catalysed by glucokinase: BWR19_05275.
2. alpha-D-Glucose 6-phosphate <=> D-Glucose 1-phosphate. D-Glucose 1-phosphate <=> alpha-D-Glucose 6-phosphate (R00959, EC 5.4.2.2). Catalysed by phosphomannomutase / phosphoglucomutase: BWR19_02090.
3. D-Glucose 1-phosphate <=> UDP-glucose. UTP + D-Glucose 1-phosphate <=> Diphosphate + UDP-glucose (R00289, EC 2.7.7.9). Catalysed by UTP--glucose-1-phosphate uridylyltransferase: BWR19_09200.

UDP-GlcA/GalA biosynthesis, UDP-Glc => UDP-GlcA => UDP-GalA (module M00999, complete in this genome)
1. UDP-glucose => UDP-glucuronate. UDP-glucose + H2O + 2 NAD+ <=> UDP-glucuronate + 2 NADH + 2 H+ (R00286, EC 1.1.1.22). Catalysed by UDPglucose 6-dehydrogenase: BWR19_06120, BWR19_07210, BWR19_08365, BWR19_09195.
2. UDP-glucuronate <=> UDP-D-galacturonate (R01385, EC 5.1.3.6). Catalysed by UDP-glucuronate 4-epimerase: BWR19_07205, BWR19_08385.

Further reactions
- D-Mannose 6-phosphate <=> D-Mannose 1-phosphate (R01818, EC 5.4.2.8). Catalysed by phosphomannomutase / phosphoglucomutase: BWR19_02090.
- UDP-glucose <=> UDP-alpha-D-galactose (R00291, EC 5.1.3.2). Catalysed by UDP-glucose 4-epimerase: BWR19_07275.
- N-Acetyl-D-glucosamine => N-Acetyl-alpha-D-glucosamine 1-phosphate. N-Acetyl-D-glucosamine + ATP <=> N-Acetyl-alpha-D-glucosamine 1-phosphate + ADP (R08968, EC 2.7.1.162, 2.7.1.-). Catalysed by N-acetylmuramate 1-kinase: BWR19_03755.
- Chitobiose => N-Acetyl-D-glucosamine. Chitobiose + H2O <=> 2 N-Acetyl-D-glucosamine (R00022, EC 3.2.1.52). Catalysed by beta-N-acetylhexosaminidase: BWR19_10420.
- alpha-D-Glucose 6-phosphate <=> beta-D-Fructose 6-phosphate (R02740, EC 5.3.1.9). Catalysed by glucose-6-phosphate isomerase: BWR19_05260, BWR19_05920.
- alpha-D-Glucose 6-phosphate <=> D-Fructose 6-phosphate (R13199, EC 5.3.1.9). Catalysed by glucose-6-phosphate isomerase: BWR19_05260, BWR19_05920.
- D-Fructose => D-Fructose 6-phosphate. ATP + D-Fructose <=> ADP + D-Fructose 6-phosphate (R00760, EC 2.7.1.4). Catalysed by fructokinase: BWR19_05130, BWR19_05255.

Modules complete in this genome
- UDP-Glc biosynthesis, Glc => UDP-Glc (M00549)
- UDP-GlcNAc biosynthesis, prokaryotes, Fru-6P => UDP-GlcNAc (M00909)
- UDP-MurNAc biosynthesis, Fru-6P => UDP-MurNAc (M00995)
- UDP-GlcA/GalA biosynthesis, UDP-Glc => UDP-GlcA => UDP-GalA (M00999)
- UDP-MurNAc biosynthesis, anhMurNAc => UDP-MurNAc (M00996)
